butanol and isobutanol biosynthesis (engineered) in an organism or community that the file does not name
Subsystem of SGB_006 (petemeng/metagenomics-best-practices), a genome-scale metabolic model of an organism or community that the file does not name. It holds 27 reactions and 10 genes.

- H+ + Pyruvate + TPP => CO2 + 2-Hydroxyethyl-ThPP in the cytosol. pyruvate:thiamin diphosphate acetaldehydetransferase (decarboxylating) (EC 1.2.4.1), encoded by (SGB_006__k141_16279_8 or SGB_006__k141_52449_2) and (SGB_006__k141_17799_2 or SGB_006__k141_53500_1).
- NAD + Ethanol <=> H+ + NADH + Acetaldehyde in the cytosol. Ethanol:NAD+ oxidoreductase (EC 1.1.1.1), encoded by SGB_006__k141_11288_1 or SGB_006__k141_39141_3 or SGB_006__k141_8422_6.
- NAD + D-erythro-3-Methylmalate => CO2 + NADH + 2-Oxobutyrate in the cytosol. (2R,3S)-3-methylmalate:NAD+ oxidoreductase (EC 1.1.1.85), encoded by SGB_006__k141_14919_2 or SGB_006__k141_7650_2.
- NAD + Glycerol <=> H+ + NADH + D-Glyceraldehyde in the cytosol. Glycerol:NAD+ oxidoreductase (EC 1.1.1.1), encoded by SGB_006__k141_11288_1 or SGB_006__k141_39141_3 or SGB_006__k141_8422_6.
- NAD + Retinol <=> H+ + NADH + Retinal in the cytosol. Retinol:NAD+ oxidoreductase (EC 1.1.1.1), encoded by SGB_006__k141_11288_1 or SGB_006__k141_39141_3 or SGB_006__k141_8422_6.
- NADH + Mevaldate => NAD + Mevalonic acid in the cytosol. (R)-Mevalonate:NAD+ oxidoreductase (EC 1.1.1.1), encoded by SGB_006__k141_11288_1 or SGB_006__k141_39141_3 or SGB_006__k141_8422_6.
- H+ + NADH + Propanal <=> NAD + Optal in the cytosol. Propane-1,3-diol:NAD+ 1-oxidoreductase (EC 1.1.1.1), encoded by SGB_006__k141_11288_1 or SGB_006__k141_39141_3 or SGB_006__k141_8422_6.
- NAD + 2-phenylethanol <=> H+ + NADH + alpha-Tolualdehyde in the cytosol. Phenylethylalcohol:NAD+ oxidoreductase (EC 1.1.1.1), encoded by SGB_006__k141_11288_1 or SGB_006__k141_39141_3 or SGB_006__k141_8422_6.
- H+ + NADH + Butanal <=> NAD + n-Butanol in the cytosol. rxn02527 (EC 1.1.1.-), encoded by SGB_006__k141_11288_1 or SGB_006__k141_18186_4 or SGB_006__k141_39141_3.
- H+ + 3MOP => CO2 + 2-Methylbutanal in the cytosol. (3S)-3-Methyl-2-oxopentanoate carboxy-lyase (EC 4.1.1.72), no gene assigned.
- NAD + Tyrosol <=> H+ + NADH + 4-Hydroxyphenylacetaldehyde in the cytosol. 4-Hydroxyphenylethanol:NAD+ oxidoreductase (EC 1.1.1.1), encoded by SGB_006__k141_11288_1 or SGB_006__k141_39141_3 or SGB_006__k141_8422_6.
- NAD + 3-Isopropylmalate <=> H+ + NADH + 2-isopropyl-3-oxosuccinate in the cytosol. 3-Isopropylmalate:NAD+ oxidoreductase (EC 1.1.1.85), encoded by SGB_006__k141_14919_2 or SGB_006__k141_7650_2.
- NAD + 5beta-Cholestane-3alpha,7alpha,26-triol <=> H+ + NADH + 3alpha,7alpha-Dihydroxy-5beta-cholestan-26-al in the cytosol. rxn03282 (EC 1.1.1.1), encoded by SGB_006__k141_11288_1 or SGB_006__k141_39141_3 or SGB_006__k141_8422_6.
- NAD + 3,4-Dihydroxyphenylethyleneglycol <=> H+ + NADH + 3,4-Dihydroxymandelaldehyde in the cytosol. 3,4-Dihydroxyphenylethyleneglycol:NAD+ oxidoreductase (EC 1.1.1.1), encoded by SGB_006__k141_11288_1 or SGB_006__k141_39141_3 or SGB_006__k141_8422_6.
- NAD + Isoamyl alcohol <=> H+ + NADH + 3-Methylbutanal in the cytosol. 3-Methylbutanol:NAD(P) oxidoreductase (EC 1.1.1.1), encoded by SGB_006__k141_11288_1 or SGB_006__k141_39141_3 or SGB_006__k141_8422_6.
- NAD + 1-Naphthalenemethanol <=> H+ + NADH + 1-Naphthaldehyde in the cytosol. 1-hydroxymethylnaphthalene:NAD+ oxidoreductase (EC 1.1.1.1), encoded by SGB_006__k141_11288_1 or SGB_006__k141_39141_3 or SGB_006__k141_8422_6.
- NAD + (2-Naphthyl)methanol <=> H+ + NADH + 2-Naphthaldehyde in the cytosol. (2-naphthyl)methanol:NAD+ oxidoreductase (EC 1.1.1.1), encoded by SGB_006__k141_11288_1 or SGB_006__k141_39141_3 or SGB_006__k141_8422_6.
- H+ + NADH + Chloral hydrate => H2O + NAD + Trichloroethanol in the cytosol. Trichloroethanol:NAD+ oxidoreductase (EC 1.1.1.1), encoded by SGB_006__k141_11288_1 or SGB_006__k141_39141_3 or SGB_006__k141_8422_6.
- NAD + 3-Isopropylmalate => CO2 + NADH + 4MOP in the cytosol. 3-isopropylmalate dehydrogenase (EC 1.1.1.85), encoded by SGB_006__k141_14919_2 or SGB_006__k141_7650_2.
- H+ + 4MOP => CO2 + 3-Methylbutanal in the cytosol. 4-Methyl-2-oxopentanoate decarboxylase (EC 4.1.1.72), no gene assigned.
- H+ + NADH + Aldophosphamide <=> NAD + Alcophosphamide in the cytosol. alcophosphamide:NAD+ oxidoreductase (EC 1.1.1.1), encoded by SGB_006__k141_11288_1 or SGB_006__k141_39141_3 or SGB_006__k141_8422_6.
- NAD + 2-Phenyl-1,3-propanediol monocarbamate <=> H+ + NADH + 3-Carbamoyl-2-phenylpropionaldehyde in the cytosol. 2-phenyl-1,3-propanediol monocarbamate:NAD+ oxidoreductase (EC 1.1.1.1), encoded by SGB_006__k141_11288_1 or SGB_006__k141_39141_3 or SGB_006__k141_8422_6.
- NAD + 4-Hydroxy-5-phenyltetrahydro-1,3-oxazin-2-one <=> H+ + NADH + 5-Phenyl-1,3-oxazinane-2,4-dione in the cytosol. 4-hydroxy-5-phenyltetrahydro-1,3-oxazin-2-one:NAD+ oxidoreductase (EC 1.1.1.1), encoded by SGB_006__k141_11288_1 or SGB_006__k141_39141_3 or SGB_006__k141_8422_6.
- CO2 + 2-methylpropanal => H+ + 3-Methyl-2-oxobutanoate in the cytosol. 3-Methyl-2-oxobutanoate decarboxylase (EC 4.1.1.72), no gene assigned.
- H+ + NADH + 2-methylpropanal => NAD + Isobutyl alcohol in the cytosol. aldehyde dehydrogenase (isobutyl alcohol, NAD) (EC 1.1.1.1), encoded by SGB_006__k141_11288_1 or SGB_006__k141_39141_3 or SGB_006__k141_8422_6.
- NAD + trans-3-Chloro-2-propene-1-ol <=> H+ + NADH + 3-Chloroallyl aldehyde in the cytosol. trans-3-Chloro-2-propene-1-ol:NAD+ oxidoreductase (EC 1.1.1.1), encoded by SGB_006__k141_11288_1 or SGB_006__k141_39141_3 or SGB_006__k141_8422_6.
- NAD + cis-3-Chloro-2-propene-1-ol <=> H+ + NADH + cis-3-Chloroallyl aldehyde in the cytosol. cis-3-Chloro-2-propene-1-ol:NAD+ oxidoreductase (EC 1.1.1.1), encoded by SGB_006__k141_11288_1 or SGB_006__k141_39141_3 or SGB_006__k141_8422_6.